Mycobacterium tuberculosis H37Rv SEED model (ModelSEED/ProjectNotebooks): Thiamin biosynthesis
Organism: Mycobacterium tuberculosis H37Rv
6 reactions and 5 genes.

1. glycine oxidase (rxn07295), EC 1.4.3.19
   Glycine → 3 H+ + Iminoglycine  (cytosol)
   Genes: peg.415

2. 4-amino-5-hydroxymethyl-2-methylpyrimidine synthetase (rxn09997)
   H2O + AIR ⇌ 0.5 O2 + Phosphate + 2 H+ + Glycolaldehyde + Toxopyrimidine  (cytosol)
   Genes: peg.423

3. ATP:4-amino-5-hydroxymethyl-2-methylpyrimidine 5-phosphotransferase (rxn02484), EC 2.7.1.49
   ATP + Toxopyrimidine ⇌ ADP + 4-Amino-5-phosphomethyl-2-methylpyrimidine  (cytosol)
   Genes: peg.422

4. ATP:4-amino-2-methyl-5-phosphomethylpyrimidine phosphotransferase (rxn03108), EC 2.7.4.7
   ATP + 4-Amino-5-phosphomethyl-2-methylpyrimidine ⇌ ADP + 4-Amino-2-methyl-5-diphosphomethylpyrimidine  (cytosol)
   Genes: peg.422

5. 2-Methyl-4-amino-5-hydroxymethylpyrimidine-diphosphate:4-methyl-5- (rxn02305), EC 2.5.1.3
   H+ + 4-Methyl-5--2-phosphoethyl-thiazole + 4-Amino-2-methyl-5-diphosphomethylpyrimidine ⇌ PPi + Thiamine phosphate  (cytosol)
   Genes: peg.414

6. ATP:thiamin-phosphate phosphotransferase (rxn00438), EC 2.7.4.16
   ATP + Thiamine phosphate ⇌ ADP + TPP  (cytosol)
   Genes: peg.2979

Genes: peg.2979, peg.415, peg.414, peg.423, peg.422